One subsystem of iMF721 4 April 2014 (combogenomics/PhTAC125_metabolic_reconstruction), a genome-scale metabolic model of an organism or community that the file does not name: 15 reactions and 14 genes.
The model file names no subsystems; reactions are grouped by the subsystem or pathway that their identifiers have in BiGG, VMH, KEGG or MetaCyc, so a group may be only a fragment of its pathway.

1. 2-Deoxy-D-ribose 1-phosphate 1,5-phosphomutase, EC 5.4.2.7
   deoxyribose-1-phosphate ⇌ deoxyribose-5-phosphate  (cytosol)
   Genes: PSHAb0081

2. 2-Deoxy-D-ribose-5-phosphate acetaldehyde-lyase, EC 4.1.2.4
   deoxyribose-5-phosphate ⇌ Acetaldehyde + Glyceraldehyde3-phosphate  (cytosol)
   Genes: PSHAa0214

3. Sedoheptulose-7-phosphate:D-glyceraldehyde-3-phosphate, EC 2.2.1.1
   Glyceraldehyde3-phosphate + Sedoheptulose7-phosphate ⇌ ribose-5-phosphate + D-Xylulose5-phosphate  (cytosol)
   Genes: PSHAa0671

4. ATP:D-ribose-5-phosphate pyrophosphotransferase, EC 2.7.6.1
   ATP + ribose-5-phosphate → AMP + PRPP  (cytosol)
   Genes: PSHAa1054

5. D-Ribose-5-phosphate ketol-isomerase, EC 5.3.1.6
   ribose-5-phosphate ⇌ D-Ribulose5-phosphate  (cytosol)
   Genes: PSHAa0667

6. D-Ribulose-5-phosphate 3-epimerase, EC 5.1.3.1
   D-Ribulose5-phosphate ⇌ D-Xylulose5-phosphate  (cytosol)
   Genes: PSHAa2710

7. D-Ribose 1,5-phosphomutase, EC 5.4.2.7
   Ribose 1-phosphate ⇌ ribose-5-phosphate  (cytosol)
   Genes: PSHAb0081

8. Sedoheptulose-7-phosphate:D-glyceraldehyde-3-phosphate, EC 2.2.1.2
   Glyceraldehyde3-phosphate + Sedoheptulose7-phosphate ⇌ D-fructose-6-phosphate + D-Erythrose4-phosphate  (cytosol)
   Genes: PSHAa2559

9. 2-dehydro-3-deoxy-D-gluconate-6-phosphate, EC 4.1.2.-, 4.1.2.14
   2-Keto-3-deoxy-6-phosphogluconate ⇌ Pyruvate + Glyceraldehyde3-phosphate  (cytosol)
   Genes: PSHAa1367

10. beta-D-Glucose-6-phosphate:NADP+ 1-oxoreductase, EC 1.1.1.49
   NADP + beta-D-Glucose 6-phosphate ⇌ NADPH + H+ + 6-phospho-D-glucono-1-5-lactone  (cytosol)
   Genes: PSHAa1140

11. 6-Phospho-D-glucono-1,5-lactone lactonohydrolase, EC 3.1.1.31
   H2O + 6-phospho-D-glucono-1-5-lactone ⇌ H+ + 6-Phospho-D-gluconate  (cytosol)
   Genes: PSHAa1141

12. 6-Phospho-D-gluconate hydro-lyase, EC 4.2.1.12
   6-Phospho-D-gluconate → H2O + 2-Keto-3-deoxy-6-phosphogluconate  (cytosol)
   Genes: PSHAa1366

13. ATP:2-dehydro-3-deoxy-D-gluconate 6-phosphotransferase, EC 2.7.1.178, 2.7.1.45
   ATP + 2-keto-3-deoxygluconate ⇌ ADP + 2-Keto-3-deoxy-6-phosphogluconate  (cytosol)
   Genes: PSHAa1745

14. 6-Phospho-D-gluconate:NADP+ 2-oxidoreductase (decarboxylating), EC 1.1.1.351, 1.1.1.44
   NADP + 6-Phospho-D-gluconate → NADPH + CO2 + D-Ribulose5-phosphate  (cytosol)
   Genes: PSHAa1407

15. ATP:D-Gluconate 6-phosphotransferase, EC 2.7.1.12
   ATP + GLCN ⇌ ADP + 6-Phospho-D-gluconate  (cytosol)
   Genes: PSHAb0480

Subsystem: Pentose phosphate pathway